A KEGG organism pathway
Organism: Rhizobium sp. 11515TR (Prokaryotes > Bacteria > Alphaproteobacteria > Rhizobium)
The steps and any description are KEGG's general ones. This genome's genes are matched to them by orthology.

[Reaction sequence 1 (genes listed for only part of it)]
Step 1: GTP => Formamidopyrimidine nucleoside triphosphate. GTP + H2O <=> Formamidopyrimidine nucleoside triphosphate (R00428, EC 3.5.4.16). Catalysed by GTP cyclohydrolase IA: folE (CKA34_12790), folE (CKA34_28495).
Step 2: Formamidopyrimidine nucleoside triphosphate => 2,5-Diaminopyrimidine nucleoside triphosphate. Formamidopyrimidine nucleoside triphosphate + H2O <=> 2,5-Diaminopyrimidine nucleoside triphosphate + Formate (R05046, EC 3.5.4.16). Catalysed by GTP cyclohydrolase IA: folE.
Step 3: 2,5-Diaminopyrimidine nucleoside triphosphate <=> 2,5-Diamino-6-(5'-triphosphoryl-3',4'-trihydroxy-2'-oxopentyl)-amino-4-oxopyrimidine (R05048, EC 3.5.4.16). Catalysed by GTP cyclohydrolase IA: folE.
Step 4: 2,5-Diamino-6-(5'-triphosphoryl-3',4'-trihydroxy-2'-oxopentyl)-amino-4-oxopyrimidine => 7,8-Dihydroneopterin 3'-triphosphate. 7,8-Dihydroneopterin 3'-triphosphate + H2O <=> 2,5-Diamino-6-(5'-triphosphoryl-3',4'-trihydroxy-2'-oxopentyl)-amino-4-oxopyrimidine (R04639, EC 3.5.4.16). Catalysed by GTP cyclohydrolase IA: folE.
Step 5: 7,8-Dihydroneopterin 3'-triphosphate => Dihydroneopterin phosphate. Reaction R04638. No gene is listed for this step.
Step 6: Dihydroneopterin phosphate => 7,8-Dihydroneopterin. Reaction R04621. No gene is listed for this step.
Alternative to steps 5-6: 7,8-Dihydroneopterin 3'-triphosphate => 7,8-Dihydroneopterin. 7,8-Dihydroneopterin 3'-triphosphate + 3 H2O <=> 7,8-Dihydroneopterin + 3 Orthophosphate (R04620, EC 3.1.3.1). Catalysed by alkaline phosphatase: CKA34_24465; alkaline phosphatase D: CKA34_18905.
Step 7: 7,8-Dihydroneopterin => 6-(Hydroxymethyl)-7,8-dihydropterin. 7,8-Dihydroneopterin <=> Glycolaldehyde + 6-(Hydroxymethyl)-7,8-dihydropterin (R03504, EC 4.1.2.25). Catalysed by 7,8-dihydroneopterin aldolase/epimerase/oxygenase: folB (CKA34_13415).
Step 8: 6-(Hydroxymethyl)-7,8-dihydropterin => 6-Hydroxymethyl-7,8-dihydropterin diphosphate. ATP + 6-(Hydroxymethyl)-7,8-dihydropterin <=> AMP + 6-Hydroxymethyl-7,8-dihydropterin diphosphate (R03503, EC 2.7.6.3). Catalysed by 2-amino-4-hydroxy-6-hydroxymethyldihydropteridine diphosphokinase: folK (CKA34_13410).
Step 9: From the product of step 7: 6-(Hydroxymethyl)-7,8-dihydropterin => Dihydropteroate. 6-(Hydroxymethyl)-7,8-dihydropterin + 4-Aminobenzoate <=> Dihydropteroate + H2O (R03066, EC 2.5.1.15). Catalysed by dihydropteroate synthase: folP (CKA34_13420).
Step 10: From the product of step 8: 6-Hydroxymethyl-7,8-dihydropterin diphosphate => Dihydropteroate. 6-Hydroxymethyl-7,8-dihydropterin diphosphate + 4-Aminobenzoate <=> Diphosphate + Dihydropteroate (R03067, EC 2.5.1.15). Catalysed by dihydropteroate synthase: folP.
Step 11: Dihydropteroate => Dihydrofolate. ATP + Dihydropteroate + L-Glutamate <=> ADP + Orthophosphate + Dihydrofolate (R02237, EC 6.3.2.12, 6.3.2.17). Catalysed by dihydrofolate synthase / folylpolyglutamate synthase: CKA34_02975, CKA34_13805.
Step 12: Dihydrofolate <=> Tetrahydrofolate. Tetrahydrofolate + NAD+ <=> Dihydrofolate + NADH + H+ (R00936, EC 1.5.1.3). Catalysed by dihydrofolate reductase: CKA34_14475. Alternatively: Tetrahydrofolate + NADP+ <=> Dihydrofolate + NADPH + H+ (R00939, EC 1.5.1.3). Catalysed by dihydrofolate reductase: CKA34_14475.

[Reaction sequence 2]
Step 1: GTP => Formamidopyrimidine nucleoside triphosphate. Reaction R00428 (folE), as in step 1 of reaction sequence 1.
Step 2: Formamidopyrimidine nucleoside triphosphate => 2,5-Diaminopyrimidine nucleoside triphosphate. Reaction R05046 (folE), as in step 2 of reaction sequence 1.
Step 3: 2,5-Diaminopyrimidine nucleoside triphosphate => 2,5-Diamino-6-(5'-triphosphoryl-3',4'-trihydroxy-2'-oxopentyl)-amino-4-oxopyrimidine. Reaction R05048 (folE), as in step 3 of reaction sequence 1.
Step 4: 2,5-Diamino-6-(5'-triphosphoryl-3',4'-trihydroxy-2'-oxopentyl)-amino-4-oxopyrimidine => 7,8-Dihydroneopterin 3'-triphosphate. Reaction R04639 (folE), as in step 4 of reaction sequence 1.
Step 5: 7,8-Dihydroneopterin 3'-triphosphate => 6-Carboxy-5,6,7,8-tetrahydropterin. 7,8-Dihydroneopterin 3'-triphosphate + H2O <=> 6-Carboxy-5,6,7,8-tetrahydropterin + Acetaldehyde + Triphosphate (R09959, EC 4.1.2.50). Catalysed by 6-pyruvoyltetrahydropterin/6-carboxytetrahydropterin synthase: queD (CKA34_19935).
Step 6: 6-Carboxy-5,6,7,8-tetrahydropterin => 7-Carboxy-7-carbaguanine. 6-Carboxy-5,6,7,8-tetrahydropterin <=> 7-Carboxy-7-carbaguanine + Ammonia (R10002, EC 4.3.99.3). Catalysed by 7-carboxy-7-deazaguanine synthase: queE (CKA34_19940).
Step 7: 7-Carboxy-7-carbaguanine => 7-Cyano-7-carbaguanine. 2 ATP + Ammonia + 7-Carboxy-7-carbaguanine <=> 2 AMP + 2 Diphosphate + 7-Cyano-7-carbaguanine (R09978, EC 6.3.4.20). Catalysed by 7-cyano-7-deazaguanine synthase: queC (CKA34_19930).
Step 8: 7-Cyano-7-carbaguanine => 7-Aminomethyl-7-carbaguanine. 7-Aminomethyl-7-carbaguanine + 2 NADP+ <=> 7-Cyano-7-carbaguanine + 2 NADPH + 2 H+ (R07605, EC 1.7.1.13). Catalysed by 7-cyano-7-deazaguanine reductase: CKA34_15805.

[Reaction sequence 3]
Step 1: GTP => (8S)-3',8-Cyclo-7,8-dihydroguanosine 5'-triphosphate. GTP + S-Adenosyl-L-methionine + Reduced acceptor <=> (8S)-3',8-Cyclo-7,8-dihydroguanosine 5'-triphosphate + 5'-Deoxyadenosine + L-Methionine + Acceptor (R09394, EC 4.1.99.22). Catalysed by GTP 3',8-cyclase: CKA34_13650.
Step 2: (8S)-3',8-Cyclo-7,8-dihydroguanosine 5'-triphosphate => Precursor Z. (8S)-3',8-Cyclo-7,8-dihydroguanosine 5'-triphosphate + H2O <=> Precursor Z + Diphosphate (R11372, EC 4.6.1.17). Catalysed by cyclic pyranopterin monophosphate synthase: moaC (CKA34_12640).
Step 3: Precursor Z => Molybdopterin. Precursor Z + 2 Thiocarboxy-[sulfur-carrier protein] <=> Molybdopterin + 2 Sulfur-carrier protein (R09395, EC 2.8.1.12). Catalysed by molybdopterin synthase catalytic subunit: CKA34_09385.
Step 4: Molybdopterin => Adenylated molybdopterin. ATP + Molybdopterin <=> Diphosphate + Adenylated molybdopterin (R09726, EC 2.7.7.75). Catalysed by molybdopterin adenylyltransferase: moaB (CKA34_07305).
Step 5: Adenylated molybdopterin => Molybdoenzyme molybdenum cofactor. Adenylated molybdopterin + Molybdate <=> Molybdoenzyme molybdenum cofactor + AMP + H2O (R09735, EC 2.10.1.1). Catalysed by molybdopterin molybdotransferase: CKA34_12645.

[Further reactions]
GTP => 2,5-Diamino-6-(5-phospho-D-ribosylamino)pyrimidin-4(3H)-one. GTP + 4 H2O <=> Formate + 2,5-Diamino-6-(5-phospho-D-ribosylamino)pyrimidin-4(3H)-one + 2 Orthophosphate (R00425, EC 3.5.4.25). Catalysed by 3,4-dihydroxy 2-butanone 4-phosphate synthase / GTP cyclohydrolase II: ribB (CKA34_07605).
7,8-Dihydroneopterin 3'-triphosphate => 6-Pyruvoyltetrahydropterin. 7,8-Dihydroneopterin 3'-triphosphate <=> 6-Pyruvoyltetrahydropterin + Triphosphate (R04286, EC 4.2.3.12). Catalysed by 6-pyruvoyltetrahydropterin/6-carboxytetrahydropterin synthase: queD.
7,8-Dihydroneopterin => 7,8-Dihydroxanthopterin. 7,8-Dihydroneopterin + Oxygen <=> 7,8-Dihydroxanthopterin + Formate + Glycolaldehyde (R11037, EC 1.13.11.81). Catalysed by 7,8-dihydroneopterin aldolase/epimerase/oxygenase: folB.
7,8-Dihydroneopterin <=> 7,8-Dihydromonapterin (R11073, EC 5.1.99.8). Catalysed by 7,8-dihydroneopterin aldolase/epimerase/oxygenase: folB.
Dihydrofolate <=> Folate. Dihydrofolate + NAD+ <=> Folate + NADH + H+ (R02235, EC 1.5.1.3). Catalysed by dihydrofolate reductase: CKA34_14475.
Folate => Tetrahydrofolate. Tetrahydrofolate + 2 NAD+ <=> Folate + 2 NADH + 2 H+ (R00937, EC 1.5.1.3). Catalysed by dihydrofolate reductase: CKA34_14475.
Tetrahydrofolate <=> THF-L-glutamate. ATP + Tetrahydrofolate + L-Glutamate <=> ADP + Orthophosphate + THF-L-glutamate (R00942, EC 6.3.2.17). Catalysed by dihydrofolate synthase / folylpolyglutamate synthase: CKA34_02975, CKA34_13805.
Folate => Tetrahydrofolate. Tetrahydrofolate + 2 NADP+ <=> Folate + 2 NADPH + 2 H+ (R00940, EC 1.5.1.3). Catalysed by dihydrofolate reductase: CKA34_14475.
Dihydrofolate <=> Folate. Dihydrofolate + NADP+ <=> Folate + NADPH + H+ (R02236, EC 1.5.1.3). Catalysed by dihydrofolate reductase: CKA34_14475.
4a-Hydroxytetrahydrobiopterin => Dihydrobiopterin. 4a-Hydroxytetrahydrobiopterin <=> Dihydrobiopterin + H2O (R04734, EC 4.2.1.96). Catalysed by 4a-hydroxytetrahydrobiopterin dehydratase: CKA34_00325.
7,8-Dihydrobiopterin => Tetrahydrobiopterin. Tetrahydrobiopterin + NADP+ <=> 7,8-Dihydrobiopterin + NADPH + H+ (R11765, EC 1.5.1.3). Catalysed by dihydrofolate reductase: CKA34_14475.
Molybdoenzyme molybdenum cofactor => Guanylyl molybdenum cofactor. Molybdoenzyme molybdenum cofactor + GTP <=> Guanylyl molybdenum cofactor + Diphosphate (R11581, EC 2.7.7.77). Catalysed by molybdenum cofactor guanylyltransferase: mobA (CKA34_13670).
Chorismate => 4-Amino-4-deoxychorismate. Chorismate + L-Glutamine <=> 4-Amino-4-deoxychorismate + L-Glutamate (R01716, EC 2.6.1.85). Catalysed by para-aminobenzoate synthetase component I: pabB (CKA34_17910).
4-Amino-4-deoxychorismate => 4-Aminobenzoate. 4-Amino-4-deoxychorismate <=> 4-Aminobenzoate + Pyruvate (R05553, EC 4.1.3.38). Catalysed by 4-amino-4-deoxychorismate lyase: CKA34_17915.
THF-polyglutamate <=> THF-polyglutamate. ATP + THF-polyglutamate(n) + L-Glutamate <=> ADP + Orthophosphate + THF-polyglutamate(n+1) (R04241, EC 6.3.2.17). Catalysed by dihydrofolate synthase / folylpolyglutamate synthase: CKA34_02975, CKA34_13805.

[Other genes on the map]
CKA34_13125: 4-diphosphocytidyl-2C-methyl-D-erythritol kinase
CKA34_21260: hypothetical protein

Name of this pathway: Folate biosynthesis - Rhizobium sp. 11515TR
KEGG pathway rhr00790
Class: Metabolism > Metabolism of cofactors and vitamins

[Modules complete in this genome]
Tetrahydrofolate biosynthesis, GTP => THF (M00126)
Molybdenum cofactor biosynthesis, GTP => molybdenum cofactor (M00880)
PreQ1 biosynthesis, GTP => 7-Aminomethyl-7-deazaguanine (M00988)
